trans, trans-farnesyl diphosphate biosynthesis in an organism or community that the file does not name
Subsystem of sf301 (PaulineGHG/aucomana), a genome-scale metabolic model of an organism or community that the file does not name. It holds 3 reactions and 2 genes.

1. Isopentenyl-diphosphate delta3-delta2-isomerase (IPPISOM-RXN)
   isopentenyl diphosphate <-> prenyl diphosphate  (cytosol)
   Genes: SF2875

2. Dimethylallyl-diphosphate:isopentenyl-diphosphate (GPPSYN-RXN)
   prenyl diphosphate + isopentenyl diphosphate -> geranyl diphosphate + diphosphate  (cytosol)
   Genes: SF0358

3. geranyltranstransferase (farnesyldiphosphate synthase) (FPPSYN-RXN)
   geranyl diphosphate + isopentenyl diphosphate -> (2E,6E)-farnesyl diphosphate + diphosphate  (cytosol)
   Genes: SF0358

Genes: SF0358, SF2875